Path2Models BMID000000142827: Benzoxazinoid biosynthesis
Organism: Helicobacter pylori (strain SouthAfrica7)
1 reaction and 1 gene.
The model assigns no subsystems; reactions are grouped by the KEGG pathway of their KEGG reaction, so a group may be only a fragment of its pathway. Arrows are two-way because the pipeline did not curate directions.

1. (1S,2R)-1-C-(indol-3-yl)glycerol 3-phosphate D-glyceraldehyde-3-phosphate-lyase, EC 4.1.2.8, 4.2.1.20
   indole + D-glyceraldehyde 3-phosphate <-> (1S,2R)-1-C-(indol-3-yl)glycerol 3-phosphate(2-)  (intracellular)
   Genes: HPSA_06280
   KEGG R02340